# Metabolic pathways - Thermotoga maritima MSB8 (part 4 of 5)
KEGG pathway tmi01100
Organism: Thermotoga maritima MSB8 (Prokaryotes > Bacteria > Thermotogota > Thermotoga)
Projected from a reference pathway through KEGG orthologs, so not all of it need apply to this organism.

[Further reactions]
- Ubiquinone + NADH + H+ => Ubiquinol + NAD+. Ubiquinone + NADH + H+ + 4 H+ <=> Ubiquinol + NAD+ + 4 H+ (R11945, EC 7.1.1.2). Catalysed by NADH-quinone oxidoreductase subunit B: THEMA_08260; NADH-quinone oxidoreductase subunit C: THEMA_08255; NADH-quinone oxidoreductase subunit D: THEMA_08250; NADH-quinone oxidoreductase subunit E: THEMA_03590, THEMA_04740; NADH-quinone oxidoreductase subunit F: THEMA_03585, THEMA_04750; NADH-quinone oxidoreductase subunit H: THEMA_08265.
- D-Ribose 5-phosphate <=> 5-Phospho-alpha-D-ribose 1-diphosphate. ATP + D-Ribose 5-phosphate <=> AMP + 5-Phospho-alpha-D-ribose 1-diphosphate (R01049, EC 2.7.6.1). Catalysed by ribose-phosphate pyrophosphokinase: THEMA_06105.
- ADP + Orthophosphate <=> ATP + H2O. ATP + H2O <=> ADP + Orthophosphate (R00086, EC 3.6.1.15). Catalysed by nucleoside-triphosphatase: THEMA_04620.
- D-Ribose 5-phosphate + D-Glyceraldehyde 3-phosphate + L-Glutamine <=> Pyridoxal phosphate. D-Ribose 5-phosphate + D-Glyceraldehyde 3-phosphate + L-Glutamine <=> Pyridoxal phosphate + L-Glutamate + 3 H2O + Orthophosphate (R10089, EC 4.3.3.6). Catalysed by pyridoxal 5'-phosphate synthase pdxS subunit: THEMA_02325; pyridoxal 5'-phosphate synthase pdxT subunit: THEMA_02330.
- 2-Oxoadipate <=> Glutaryl-CoA. 2-Oxoadipate + CoA + NAD+ <=> Glutaryl-CoA + CO2 + NADH + H+ (R01933, EC 1.2.1.-). Catalysed by dihydrolipoyl dehydrogenase: THEMA_02815.
- Malonyl-[acyl-carrier protein] + Hexadecanoyl-[acp] <=> 3-Oxostearoyl-[acp]. Hexadecanoyl-[acp] + Malonyl-[acyl-carrier protein] <=> 3-Oxostearoyl-[acp] + Acyl-carrier protein + CO2 (R07762, EC 2.3.1.179). Catalysed by 3-oxoacyl-[acyl-carrier-protein] synthase II: THEMA_00640.
- 3-Oxostearoyl-[acp] <=> (3R)-3-Hydroxyoctadecanoyl-[acyl-carrier protein]. 3-Oxostearoyl-[acp] + NADPH + H+ <=> (3R)-3-Hydroxyoctadecanoyl-[acyl-carrier protein] + NADP+ (R07763, EC 1.1.1.100). Catalysed by 3-oxoacyl-[acyl-carrier protein] reductase: THEMA_05620, THEMA_08490.
- (3R)-3-Hydroxyoctadecanoyl-[acyl-carrier protein] <=> (2E)-Octadecenoyl-[acp]. (3R)-3-Hydroxyoctadecanoyl-[acyl-carrier protein] <=> (2E)-Octadecenoyl-[acp] + H2O (R07764, EC 2.3.1.-, 4.2.1.-). Catalysed by 3-hydroxyacyl-[acyl-carrier-protein] dehydratase: THEMA_00645.
- (2E)-Octadecenoyl-[acp] <=> Octadecanoyl-[acyl-carrier protein]. (2E)-Octadecenoyl-[acp] + NADH + H+ <=> Octadecanoyl-[acyl-carrier protein] + NAD+ (R07765, EC 1.3.1.9). Catalysed by enoyl-[acyl-carrier protein] reductase II: THEMA_00650.
- Retinol <=> Retinal. Retinol + NAD+ <=> Retinal + NADH + H+ (R02124, EC 1.1.1.1). Catalysed by alcohol dehydrogenase: THEMA_00035, THEMA_04250.
- CoA <=> Acyl-carrier protein. CoA + Apo-[acyl-carrier protein] <=> Adenosine 3',5'-bisphosphate + Acyl-carrier protein (R01625, EC 2.7.8.7). Catalysed by holo-[acyl-carrier protein] synthase: acpS (THEMA_01205).
- Pantetheine 4'-phosphate <=> Dephospho-CoA. Dephospho-CoA + H2O <=> Pantetheine 4'-phosphate + AMP (R03036, EC 3.6.1.9). Catalysed by nucleoside triphosphate diphosphatase: mazG (THEMA_00070).
- Propanoyl-CoA <=> Propanoyl phosphate. Propanoyl-CoA + Orthophosphate <=> Propanoyl phosphate + CoA (R00921, EC 2.3.1.8). Catalysed by phosphate acetyltransferase: THEMA_08695; putative phosphotransacetylase: THEMA_02840.
- Fumarate <=> L-Aspartate. L-Aspartate <=> Fumarate + Ammonia (R00490, EC 4.3.1.1). Catalysed by aspartate ammonia-lyase: THEMA_02505.
- L-Glutamate <=> L-Glutamine. L-Glutamine + H2O <=> L-Glutamate + Ammonia (R00256, EC 3.5.1.2, 6.3.5.5). Catalysed by carbamoyl-phosphate synthase large subunit: THEMA_01890; carbamoyl-phosphate synthase small subunit: THEMA_01885; phosphoribosylformylglycinamidine synthase subunit PurQ / glutaminase: THEMA_08110.
- L-Glutamate <=> D-Glutamate (R00260, EC 5.1.1.3). Catalysed by alanine/glutamate racemase: THEMA_07985.
- 2-Oxoglutarate <=> L-Glutamate. 2 L-Glutamate + NADP+ <=> L-Glutamine + 2-Oxoglutarate + NADPH + H+ (R00114, EC 1.4.1.13). Catalysed by glutamate synthase (NADPH) small chain: THEMA_06045, THEMA_08245.
- 2-Oxoglutarate <=> L-Glutamate. L-Glutamate + NAD+ + H2O <=> 2-Oxoglutarate + Ammonia + NADH + H+ (R00243, EC 1.4.1.3). Catalysed by glutamate dehydrogenase (NAD(P)+): THEMA_09280.
- (4R)-4-Hydroxy-2-oxoglutarate <=> L-erythro-4-Hydroxyglutamate. L-erythro-4-Hydroxyglutamate + 2-Oxoglutarate <=> (4R)-4-Hydroxy-2-oxoglutarate + L-Glutamate (R05052, EC 2.6.1.1). Catalysed by aspartate aminotransferase: THEMA_05750, THEMA_08060.
- L-Serine + Glyoxylate <=> Glycine + Hydroxypyruvate. L-Serine + Pyruvate <=> Hydroxypyruvate + L-Alanine (R00585, EC 2.6.1.51). Catalysed by serine---pyruvate transaminase: THEMA_07315.
- Glycine <=> L-Threonine. L-Threonine <=> Glycine + Acetaldehyde (R00751, EC 4.1.2.48). Catalysed by threonine aldolase: THEMA_05515.
- Ammonia <=> Hydroxylamine. Ammonia + NAD+ + H2O <=> Hydroxylamine + NADH + H+ (R00143, EC 1.7.99.1). Catalysed by hydroxylamine reductase: THEMA_08475.
- Acetyl phosphate <=> Acetate. Acetyl phosphate + H2O <=> Acetate + Orthophosphate (R00317, EC 3.6.1.7). Catalysed by acylphosphatase: THEMA_06460.
- Pyruvate <=> (S)-Lactate. (S)-Lactate + NAD+ <=> Pyruvate + NADH + H+ (R00703, EC 1.1.1.27). Catalysed by L-lactate dehydrogenase: THEMA_04835.
- L-Cysteate <=> 3-Sulfopyruvate. L-Cysteate + 2-Oxoglutarate <=> 3-Sulfopyruvate + L-Glutamate (R02433, EC 2.6.1.1). Catalysed by aspartate aminotransferase: THEMA_05750, THEMA_08060.
- D-Alanine <=> D-Alanyl-D-alanine. ATP + 2 D-Alanine <=> ADP + Orthophosphate + D-Alanyl-D-alanine (R01150, EC 6.3.2.4). Catalysed by D-alanine-D-alanine ligase: THEMA_03430.
- D-Cysteine <=> Pyruvate. D-Cysteine + H2O <=> Hydrogen sulfide + Ammonia + Pyruvate (R01874, EC 4.4.1.15). Catalysed by D-cysteine desulfhydrase: THEMA_03600.
- 3-Sulfinylpyruvate <=> 3-Sulfino-L-alanine. 3-Sulfino-L-alanine + 2-Oxoglutarate <=> 3-Sulfinylpyruvate + L-Glutamate (R02619, EC 2.6.1.1). Catalysed by aspartate aminotransferase: THEMA_05750, THEMA_08060.
- L-Cysteine + [Enzyme]-cysteine <=> [Enzyme]-S-sulfanylcysteine. [Enzyme]-cysteine + L-Cysteine <=> [Enzyme]-S-sulfanylcysteine + L-Alanine (R07460, EC 2.8.1.7). Catalysed by cysteine desulfurase: THEMA_05780.
- Mercaptopyruvate <=> L-Cysteine. L-Cysteine + 2-Oxoglutarate <=> Mercaptopyruvate + Glutamate (R00896, EC 2.6.1.1). Catalysed by aspartate aminotransferase: THEMA_05750, THEMA_08060.
- Phosphoenolpyruvate <=> Pyruvate. Nucleoside triphosphate + Pyruvate <=> NDP + Phosphoenolpyruvate (R02320, EC 2.7.1.40). Catalysed by pyruvate kinase: THEMA_03685.
- Oxaloacetate <=> Pyruvate. Oxaloacetate + 2 Sodium cation <=> Pyruvate + CO2 + 2 Sodium cation (R12212, EC 7.2.4.2). Catalysed by oxaloacetate decarboxylase (Na+ extruding) subunit alpha: THEMA_04165; carboxybiotin decarboxylase: THEMA_00235.
- 2-Oxoglutarate <=> Succinyl-CoA. 2-Oxoglutarate + CoA + NAD+ <=> Succinyl-CoA + CO2 + NADH + H+ (R08549, EC 1.2.1.105). Catalysed by dihydrolipoyl dehydrogenase: THEMA_02815.
- D-Glutamate <=> D-Glutamine. D-Glutamine + H2O <=> D-Glutamate + Ammonia (R01579, EC 3.5.1.2). Catalysed by phosphoribosylformylglycinamidine synthase subunit PurQ / glutaminase: THEMA_08110.
- 5'-Methylthioadenosine <=> 5'-S-Methyl-5'-thioinosine. 5'-Methylthioadenosine + H2O <=> 5'-S-Methyl-5'-thioinosine + Ammonia (R09660, EC 3.5.4.31). Catalysed by 5-methylthioadenosine/S-adenosylhomocysteine deaminase: THEMA_09670.
- 2-Phenylacetamide <=> Phenylacetic acid. 2-Phenylacetamide + H2O <=> Phenylacetic acid + Ammonia (R02540, EC 3.5.1.4). Catalysed by amidase: THEMA_04210.
- Mandelonitrile <=> Prunasin. Prunasin + H2O <=> Mandelonitrile + D-Glucose (R02558, EC 3.2.1.21). Catalysed by beta-glucosidase: THEMA_04675; beta-glucosidase: THEMA_04935.
- Prunasin <=> Amygdalin. Prunasin + D-Glucose <=> Amygdalin + H2O (R02985, EC 3.2.1.21). Catalysed by beta-glucosidase: THEMA_04675; beta-glucosidase: THEMA_04935.
- Quercetin <=> Isoquercitrin. Isoquercitrin + H2O <=> Quercetin + beta-D-Glucose (R13065, EC 3.2.1.21). Catalysed by beta-glucosidase: THEMA_04675; beta-glucosidase: THEMA_04935.
- Glycerone phosphate <=> Methylglyoxal. Glycerone phosphate <=> Methylglyoxal + Orthophosphate (R01016, EC 4.2.3.3). Catalysed by methylglyoxal synthase: THEMA_08410.
- D-Fructose 6-phosphate <=> D-Fructose 1,6-bisphosphate. Diphosphate + D-Fructose 6-phosphate <=> Orthophosphate + D-Fructose 1,6-bisphosphate (R00764, EC 2.7.1.90). Catalysed by ATP-dependent phosphofructokinase / diphosphate-dependent phosphofructokinase: THEMA_03280.
- D-Ribulose 5-phosphate <=> D-Ribulose. ATP + D-Ribulose <=> ADP + D-Ribulose 5-phosphate (R01526, EC 2.7.1.16). Catalysed by ribulokinase: THEMA_03305.
- GTP <=> GMP. GTP + H2O <=> GMP + Diphosphate (R00426, EC 3.6.1.9). Catalysed by nucleoside triphosphate diphosphatase: mazG.
- GTP <=> Guanosine 3'-diphosphate 5'-triphosphate. ATP + GTP <=> AMP + Guanosine 3'-diphosphate 5'-triphosphate (R00429, EC 2.7.6.5). Catalysed by GTP diphosphokinase / guanosine-3',5'-bis(diphosphate) 3'-diphosphatase: THEMA_01010.
- Guanosine 3'-diphosphate 5'-triphosphate <=> Guanosine 3',5'-bis(diphosphate). Guanosine 3'-diphosphate 5'-triphosphate + H2O <=> Guanosine 3',5'-bis(diphosphate) + Orthophosphate (R03409, EC 3.6.1.11, 3.6.1.40). Catalysed by exopolyphosphatase / guanosine-5'-triphosphate,3'-diphosphate pyrophosphatase: THEMA_03755.
- Guanosine 3',5'-bis(diphosphate) <=> GDP. Guanosine 3',5'-bis(diphosphate) + H2O <=> GDP + Diphosphate (R00336, EC 3.1.7.2). Catalysed by GTP diphosphokinase / guanosine-3',5'-bis(diphosphate) 3'-diphosphatase: THEMA_01010.
- GDP <=> GTP. GTP + Pyruvate <=> GDP + Phosphoenolpyruvate (R00430, EC 2.7.1.40). Catalysed by pyruvate kinase: THEMA_03685.
- Guanine <=> GMP. GMP + Diphosphate <=> Guanine + 5-Phospho-alpha-D-ribose 1-diphosphate (R01229, EC 2.4.2.8). Catalysed by hypoxanthine phosphoribosyltransferase: THEMA_03695.
- Xanthine <=> Xanthosine 5'-phosphate. Xanthosine 5'-phosphate + Diphosphate <=> Xanthine + 5-Phospho-alpha-D-ribose 1-diphosphate (R02142, EC 2.4.2.8). Catalysed by hypoxanthine phosphoribosyltransferase: THEMA_03695.
- Xanthosine 5'-phosphate <=> Xanthosine. Xanthosine 5'-phosphate + H2O <=> Xanthosine + Orthophosphate (R02719, EC 3.1.3.5). Catalysed by 5'/3'-nucleotidase: THEMA_05935; 5'-nucleotidase / UDP-sugar diphosphatase: THEMA_04780.
- Xanthosine <=> Xanthine. Xanthosine + Orthophosphate <=> Xanthine + alpha-D-Ribose 1-phosphate (R02297, EC 2.4.2.1). Catalysed by purine-nucleoside phosphorylase: THEMA_05550, THEMA_06270.
- dGTP <=> dGMP. dGTP + H2O <=> dGMP + Diphosphate (R01855, EC 3.6.1.-). Catalysed by XTP/dITP diphosphohydrolase: THEMA_04005.
- Deoxyguanosine <=> dGMP. dGMP + H2O <=> Deoxyguanosine + Orthophosphate (R01968, EC 3.1.3.5). Catalysed by 5'/3'-nucleotidase: THEMA_05935; 5'-nucleotidase / UDP-sugar diphosphatase: THEMA_04780.
- Deoxyguanosine <=> Guanine. Deoxyguanosine + Orthophosphate <=> Guanine + 2-Deoxy-D-ribose 1-phosphate (R01969, EC 2.4.2.1). Catalysed by purine-nucleoside phosphorylase: THEMA_05550, THEMA_06270.
- GTP <=> dGTP. GTP + Formate <=> dGTP + CO2 + H2O (R11633, EC 1.1.98.6). Catalysed by ribonucleoside-triphosphate reductase (formate): THEMA_02795.
- Dihydrofolate <=> Folate. Dihydrofolate + NAD+ <=> Folate + NADH + H+ (R02235, EC 1.5.1.3). Catalysed by dihydrofolate reductase: THEMA_06040.
- Folate <=> Tetrahydrofolate. Tetrahydrofolate + 2 NAD+ <=> Folate + 2 NADH + 2 H+ (R00937, EC 1.5.1.3). Catalysed by dihydrofolate reductase: THEMA_06040.
- Tetrahydrofolate <=> Folinic acid. Folinic acid + L-Glutamate <=> Tetrahydrofolate + N-Formyl-L-glutamate (R03189, EC 2.1.2.5). Catalysed by glutamate formiminotransferase / 5-formyltetrahydrofolate cyclo-ligase: THEMA_00425.
- Folinic acid <=> 5,10-Methenyltetrahydrofolate. ATP + Folinic acid + H+ <=> ADP + Orthophosphate + 5,10-Methenyltetrahydrofolate (R02301, EC 6.3.3.2). Catalysed by glutamate formiminotransferase / 5-formyltetrahydrofolate cyclo-ligase: THEMA_00425.
- 5,10-Methenyltetrahydrofolate <=> 5-Formiminotetrahydrofolate. 5-Formiminotetrahydrofolate + H+ <=> 5,10-Methenyltetrahydrofolate + Ammonia (R02302, EC 4.3.1.4). Catalysed by formiminotetrahydrofolate cyclodeaminase: THEMA_06480.
- Tetrahydrofolate <=> 10-Formyltetrahydrofolate. L-Methionyl-tRNA + 10-Formyltetrahydrofolate <=> Tetrahydrofolate + N-Formylmethionyl-tRNA (R03940, EC 2.1.2.9). Catalysed by methionyl-tRNA formyltransferase: THEMA_02035.
- Tetrahydrofolate <=> 5,10-Methenyltetrahydrofolate. 5'-Phosphoribosylglycinamide + 5,10-Methenyltetrahydrofolate + H2O <=> 5'-Phosphoribosyl-N-formylglycinamide + Tetrahydrofolate (R04326, EC 2.1.2.2). Catalysed by phosphoribosylglycinamide formyltransferase 1: THEMA_08095.
- Folate <=> Tetrahydrofolate. Tetrahydrofolate + 2 NADP+ <=> Folate + 2 NADPH + 2 H+ (R00940, EC 1.5.1.3). Catalysed by dihydrofolate reductase: THEMA_06040.
- Dihydrofolate <=> Folate. Dihydrofolate + NADP+ <=> Folate + NADPH + H+ (R02236, EC 1.5.1.3). Catalysed by dihydrofolate reductase: THEMA_06040.
- L-Methionine <=> Methanethiol. O-Acetyl-L-homoserine + Methanethiol <=> L-Methionine + Acetate (R00651, EC 2.5.1.49). Catalysed by O-acetylhomoserine (thiol)-lyase: THEMA_00225.
- Adenosine <=> Adenine. Adenosine + Orthophosphate <=> Adenine + alpha-D-Ribose 1-phosphate (R01561, EC 2.4.2.1). Catalysed by purine-nucleoside phosphorylase: THEMA_05550, THEMA_06270.
- AMP <=> Adenine. AMP + Diphosphate <=> Adenine + 5-Phospho-alpha-D-ribose 1-diphosphate (R00190, EC 2.4.2.7). Catalysed by adenine phosphoribosyltransferase: THEMA_07405.
- ATP <=> AMP. ATP + H2O <=> AMP + Diphosphate (R00087, EC 3.6.1.9). Catalysed by nucleoside triphosphate diphosphatase: mazG.
- dATP <=> dADP. dATP + Pyruvate <=> dADP + Phosphoenolpyruvate (R01138, EC 2.7.1.40). Catalysed by pyruvate kinase: THEMA_03685.
- dADP <=> dAMP. ATP + dAMP <=> ADP + dADP (R01547, EC 2.7.4.3). Catalysed by adenylate kinase: THEMA_06905.
- dAMP <=> Deoxyadenosine. dAMP + H2O <=> Deoxyadenosine + Orthophosphate (R02088, EC 3.1.3.5). Catalysed by 5'/3'-nucleotidase: THEMA_05935; 5'-nucleotidase / UDP-sugar diphosphatase: THEMA_04780.
- Deoxyadenosine <=> Adenine. Deoxyadenosine + Orthophosphate <=> Adenine + 2-Deoxy-D-ribose 1-phosphate (R02557, EC 2.4.2.1). Catalysed by purine-nucleoside phosphorylase: THEMA_05550, THEMA_06270.
- ATP <=> dATP. ATP + Formate <=> dATP + CO2 + H2O (R11634, EC 1.1.98.6). Catalysed by ribonucleoside-triphosphate reductase (formate): THEMA_02795.
- L-Methionine <=> L-Methionine S-oxide. L-Methionine + Thioredoxin disulfide + H2O <=> L-Methionine S-oxide + Thioredoxin (R02025, EC 1.8.4.14). Catalysed by L-methionine (R)-S-oxide reductase: THEMA_02080.
- Cob(I)yrinate a,c diamide <=> Adenosyl cobyrinate a,c diamide. Cob(I)yrinate a,c diamide + ATP <=> Adenosyl cobyrinate a,c diamide + Triphosphate (R05220, EC 2.5.1.17). Catalysed by cob(I)alamin adenosyltransferase: THEMA_06985.
- 1-(5'-Phosphoribosyl)-5-amino-4-imidazolecarboxamide <=> 5-Amino-4-imidazolecarboxyamide. 1-(5'-Phosphoribosyl)-5-amino-4-imidazolecarboxamide + Diphosphate <=> 5-Amino-4-imidazolecarboxyamide + 5-Phospho-alpha-D-ribose 1-diphosphate (R04378, EC 2.4.2.7). Catalysed by adenine phosphoribosyltransferase: THEMA_07405.
- Hypoxanthine <=> Deoxyinosine. Deoxyinosine + Orthophosphate <=> Hypoxanthine + 2-Deoxy-D-ribose 1-phosphate (R02748, EC 2.4.2.1). Catalysed by purine-nucleoside phosphorylase: THEMA_05550, THEMA_06270.
- IMP <=> Hypoxanthine. IMP + Diphosphate <=> Hypoxanthine + 5-Phospho-alpha-D-ribose 1-diphosphate (R01132, EC 2.4.2.8). Catalysed by hypoxanthine phosphoribosyltransferase: THEMA_03695.
- Dimethylallyl diphosphate <=> tRNA containing 6-isopentenyladenosine. Dimethylallyl diphosphate + tRNA adenine <=> Diphosphate + tRNA containing 6-isopentenyladenosine (R01122, EC 2.5.1.75). Catalysed by tRNA dimethylallyltransferase: THEMA_02050.
- 2-Oxobutanoate <=> Propanoyl-CoA. 2 Oxidized ferredoxin + 2-Oxobutanoate + CoA <=> 2 Reduced ferredoxin + Propanoyl-CoA + CO2 + 2 H+ (R01199, EC 1.2.7.1). Catalysed by pyruvate ferredoxin oxidoreductase alpha subunit: porA; pyruvate ferredoxin oxidoreductase beta subunit: THEMA_04710; pyruvate ferredoxin oxidoreductase delta subunit: THEMA_04720; pyruvate ferredoxin oxidoreductase gamma subunit: THEMA_04725.
- alpha-D-Glucose <=> D-Fructose (R00878, EC 5.3.1.5). Catalysed by xylose isomerase: THEMA_05910.
- D-Fructose <=> D-Fructose 6-phosphate. ATP + D-Fructose <=> ADP + D-Fructose 6-phosphate (R00760, EC 2.7.1.4). Catalysed by fructokinase: THEMA_03245.
- D-Fructose 1-phosphate <=> Glycerone phosphate. D-Fructose 1-phosphate <=> Glycerone phosphate + D-Glyceraldehyde (R02568, EC 4.1.2.13). Catalysed by fructose-bisphosphate aldolase, class II: THEMA_03360.
- D-Fructose 1-phosphate <=> D-Fructose 1,6-bisphosphate. ATP + D-Fructose 1-phosphate <=> ADP + D-Fructose 1,6-bisphosphate (R13203, EC 2.7.1.56). Catalysed by 1-phosphofructokinase: THEMA_00500.
- alpha-D-Glucose <=> beta-D-Glucose (R01602, EC 5.1.3.3). Catalysed by aldose 1-epimerase: THEMA_03315.
- beta-D-Glucose <=> beta-D-Glucose 6-phosphate. ATP + beta-D-Glucose <=> ADP + beta-D-Glucose 6-phosphate (R01600, EC 2.7.1.2). Catalysed by glucokinase: THEMA_06955.
- CTP <=> CMP. CTP + H2O <=> CMP + Diphosphate (R00515, EC 3.6.1.9, 3.6.1.-). Catalysed by nucleoside triphosphate diphosphatase: mazG; nucleoside triphosphate pyrophosphatase: THEMA_06500.
- CMP <=> Cytidine. CMP + H2O <=> Cytidine + Orthophosphate (R00511, EC 3.1.3.5). Catalysed by 5'/3'-nucleotidase: THEMA_05935; 5'-nucleotidase / UDP-sugar diphosphatase: THEMA_04780.
- Cytidine <=> Uridine. Cytidine + H2O <=> Uridine + Ammonia (R01878, EC 3.5.4.5). Catalysed by cytidine deaminase: THEMA_00410.
- Uracil <=> Pseudouridine 5'-phosphate. Uracil + D-Ribose 5-phosphate <=> Pseudouridine 5'-phosphate + H2O (R01055, EC 4.2.1.70). Catalysed by pseudouridylate synthase: THEMA_06990.
- Cytidine <=> Cytosine. Cytidine + Orthophosphate <=> Cytosine + alpha-D-Ribose 1-phosphate (R02296, EC 2.4.2.2). Catalysed by pyrimidine-nucleoside phosphorylase: THEMA_05980.
- CMP <=> Cytidine. ATP + Cytidine <=> ADP + CMP (R00513, EC 2.7.1.48). Catalysed by uridine kinase: THEMA_00900.
- CMP <=> Cytidine. UTP + Cytidine <=> UDP + CMP (R00516). Catalysed by uridine kinase: THEMA_00900.
- CMP <=> Cytidine. GTP + Cytidine <=> GDP + CMP (R00517, EC 2.7.1.48). Catalysed by uridine kinase: THEMA_00900.
- CMP <=> Cytidine. dATP + Cytidine <=> dADP + CMP (R01548). Catalysed by uridine kinase: THEMA_00900.
- CMP <=> Cytidine. dGTP + Cytidine <=> dGDP + CMP (R02091). Catalysed by uridine kinase: THEMA_00900.
- CMP <=> Cytidine. dCTP + Cytidine <=> dCDP + CMP (R02371). Catalysed by uridine kinase: THEMA_00900.
- CMP <=> Cytidine. dUTP + Cytidine <=> dUDP + CMP (R02372). Catalysed by uridine kinase: THEMA_00900.
- CDP <=> CMP. ATP + CMP <=> ADP + CDP (R00512, EC 2.7.4.25). Catalysed by CMP/dCMP kinase: THEMA_07100.
- dUDP <=> dUMP. ATP + dUMP <=> ADP + dUDP (R02098, EC 2.7.4.9). Catalysed by dTMP kinase: THEMA_08850.
- dUMP <=> dCMP. dCMP + H2O <=> dUMP + Ammonia (R01663, EC 3.5.4.12). Catalysed by dCMP deaminase: THEMA_02705.
- dUTP <=> UTP. UTP + Formate <=> dUTP + CO2 + H2O (R11635, EC 1.1.98.6). Catalysed by ribonucleoside-triphosphate reductase (formate): THEMA_02795.
- CTP <=> dCTP. CTP + Formate <=> dCTP + CO2 + H2O (R11636, EC 1.1.98.6). Catalysed by ribonucleoside-triphosphate reductase (formate): THEMA_02795.
- Glutaconyl-1-CoA <=> Crotonoyl-CoA. Glutaconyl-1-CoA <=> Crotonoyl-CoA + CO2 (R03028, EC 1.3.8.6, 7.2.4.5). Catalysed by carboxybiotin decarboxylase: THEMA_00235.
- L-Serine <=> 5,10-Methylenetetrahydromethanopterin. L-Serine + 5,6,7,8-Tetrahydromethanopterin <=> 5,10-Methylenetetrahydromethanopterin + Glycine + H2O (R09099, EC 2.1.2.1). Catalysed by glycine hydroxymethyltransferase: glyA.
- Chitobiose <=> N-Acetyl-D-glucosamine. Chitobiose + H2O <=> 2 N-Acetyl-D-glucosamine (R00022, EC 3.2.1.52). Catalysed by beta-N-acetylhexosaminidase: THEMA_00605.
- Hydroxyproline <=> L-1-Pyrroline-3-hydroxy-5-carboxylate. Hydroxyproline + NAD+ <=> L-1-Pyrroline-3-hydroxy-5-carboxylate + NADH + H+ (R03291, EC 1.5.1.2). Catalysed by pyrroline-5-carboxylate reductase: THEMA_01780.
- Hydroxyproline <=> L-1-Pyrroline-3-hydroxy-5-carboxylate. Hydroxyproline + NADP+ <=> L-1-Pyrroline-3-hydroxy-5-carboxylate + NADPH + H+ (R03293, EC 1.5.1.2). Catalysed by pyrroline-5-carboxylate reductase: THEMA_01780.
- alpha-D-Ribose 1-phosphate <=> D-Ribose 5-phosphate (R01057, EC 5.4.2.7). Catalysed by phosphopentomutase: THEMA_03965.
- UMP <=> UTP. UTP + H2O <=> UMP + Diphosphate (R00662, EC 3.6.1.9, 3.6.1.-). Catalysed by nucleoside triphosphate diphosphatase: mazG; nucleoside triphosphate pyrophosphatase: THEMA_06500.
- UMP <=> Uridine. UMP + H2O <=> Uridine + Orthophosphate (R00963, EC 3.1.3.5). Catalysed by 5'/3'-nucleotidase: THEMA_05935; 5'-nucleotidase / UDP-sugar diphosphatase: THEMA_04780.
- UMP <=> Uracil. UMP + Diphosphate <=> Uracil + 5-Phospho-alpha-D-ribose 1-diphosphate (R00966, EC 2.4.2.9). Catalysed by uracil phosphoribosyltransferase: upp (THEMA_01055).
- UMP <=> Uridine. UTP + Uridine <=> UDP + UMP (R00967). Catalysed by uridine kinase: THEMA_00900.
- UMP <=> Uridine. GTP + Uridine <=> GDP + UMP (R00968, EC 2.7.1.48). Catalysed by uridine kinase: THEMA_00900.
- UMP <=> Uridine. ITP + Uridine <=> IDP + UMP (R00970). Catalysed by uridine kinase: THEMA_00900.
- UMP <=> Uridine. dGTP + Uridine <=> dGDP + UMP (R01880). Catalysed by uridine kinase: THEMA_00900.
- UMP <=> Uridine. dTTP + Uridine <=> dTDP + UMP (R02097). Catalysed by uridine kinase: THEMA_00900.
- UMP <=> Uridine. dCTP + Uridine <=> dCDP + UMP (R02327). Catalysed by uridine kinase: THEMA_00900.
- UMP <=> Uridine. dUTP + Uridine <=> dUDP + UMP (R02332). Catalysed by uridine kinase: THEMA_00900.
- Thiamin diphosphate <=> Thiamin monophosphate. Thiamin diphosphate + H2O <=> Thiamin monophosphate + Orthophosphate (R00615, EC 3.6.1.15, 3.6.1.-). Catalysed by nucleoside-triphosphatase: THEMA_04620; ribosome biogenesis GTPase / thiamine phosphate phosphatase: THEMA_05655.
- Thiamin diphosphate <=> Thiamin triphosphate. Thiamin diphosphate + ADP <=> Thiamin triphosphate + AMP (R11319, EC 2.7.4.3). Catalysed by adenylate kinase: THEMA_06905.
- Inositol 1-phosphate <=> myo-Inositol. Inositol 1-phosphate + H2O <=> myo-Inositol + Orthophosphate (R01185, EC 3.1.3.25). Catalysed by myo-inositol-1(or 4)-monophosphatase: THEMA_07245.
- myo-Inositol <=> 2,4,6/3,5-Pentahydroxycyclohexanone. myo-Inositol + NAD+ <=> 2,4,6/3,5-Pentahydroxycyclohexanone + NADH + H+ (R01183, EC 1.1.1.18). Catalysed by myo-inositol 2-dehydrogenase / D-chiro-inositol 1-dehydrogenase: THEMA_02655.
- 2,4,6/3,5-Pentahydroxycyclohexanone <=> 3-Dehydro-scyllo-inosose. 2,4,6/3,5-Pentahydroxycyclohexanone + NAD+ <=> 3-Dehydro-scyllo-inosose + NADH + H+ (R11770, EC 1.1.1.-). Catalysed by scyllo-inosose 3-dehydrogenase: THEMA_02665.
- 3-Dehydro-scyllo-inosose <=> 5-Dehydro-L-gluconate. 3-Dehydro-scyllo-inosose + H2O <=> 5-Dehydro-L-gluconate (R11771, EC 3.7.1.-). Catalysed by 3-dehydro-scyllo-inosose hydrolase: THEMA_02660.
- 5-Dehydro-L-gluconate <=> D-Tagaturonate (R11772, EC 5.1.-.-). Catalysed by 5-keto-L-gluconate epimerase: THEMA_02645.
- D-Tagaturonate <=> D-Fructuronate (R11624, EC 5.1.2.7). Catalysed by tagaturonate epimerase: THEMA_02525.
- 2-Polyprenyl-6-methoxy-1,4-benzoquinone <=> 2-Polyprenyl-3-methyl-6-methoxy-1,4-benzoquinone. 2-Polyprenyl-6-methoxy-1,4-benzoquinone + S-Adenosyl-L-methionine <=> 2-Polyprenyl-3-methyl-6-methoxy-1,4-benzoquinone + S-Adenosyl-L-homocysteine (R08774). Catalysed by demethylmenaquinone methyltransferase / 2-methoxy-6-polyprenyl-1,4-benzoquinol methylase: THEMA_00885.
- meso-2,6-Diaminoheptanedioate <=> UDP-N-acetylmuramoyl-L-alanyl-gamma-D-glutamyl-meso-2,6-diaminopimelate. ATP + UDP-N-acetylmuramoyl-L-alanyl-D-glutamate + meso-2,6-Diaminoheptanedioate <=> ADP + Orthophosphate + UDP-N-acetylmuramoyl-L-alanyl-gamma-D-glutamyl-meso-2,6-diaminopimelate (R02788, EC 6.3.2.13). Catalysed by UDP-N-acetylmuramoyl-L-alanyl-D-glutamate--2,6-diaminopimelate ligase: THEMA_03540.
- UDP-N-acetylmuramoyl-L-alanyl-gamma-D-glutamyl-meso-2,6-diaminopimelate <=> UDP-N-acetylmuramoyl-L-alanyl-D-glutamyl-6-carboxy-L-lysyl-D-alanyl-D-alanine. ATP + UDP-N-acetylmuramoyl-L-alanyl-gamma-D-glutamyl-meso-2,6-diaminopimelate + D-Alanyl-D-alanine <=> ADP + Orthophosphate + UDP-N-acetylmuramoyl-L-alanyl-D-glutamyl-6-carboxy-L-lysyl-D-alanyl-D-alanine (R04617, EC 6.3.2.10). Catalysed by UDP-N-acetylmuramoyl-tripeptide--D-alanyl-D-alanine ligase: THEMA_03545.
- UDP-N-acetylmuramoyl-L-alanyl-D-glutamyl-6-carboxy-L-lysyl-D-alanyl-D-alanine <=> Undecaprenyl-diphospho-N-acetylmuramoyl-L-alanyl-D-glutamyl-meso-2,6-diaminopimeloyl-D-alanyl-D-alanine. UDP-N-acetylmuramoyl-L-alanyl-D-glutamyl-6-carboxy-L-lysyl-D-alanyl-D-alanine + di-trans,poly-cis-Undecaprenyl phosphate <=> UMP + Undecaprenyl-diphospho-N-acetylmuramoyl-L-alanyl-D-glutamyl-meso-2,6-diaminopimeloyl-D-alanyl-D-alanine (R05630, EC 2.7.8.13). Catalysed by phospho-N-acetylmuramoyl-pentapeptide-transferase: mraY (THEMA_03550).
- Undecaprenyl-diphospho-N-acetylmuramoyl-L-alanyl-D-glutamyl-meso-2,6-diaminopimeloyl-D-alanyl-D-alanine <=> Undecaprenyl-diphospho-N-acetylmuramoyl-(N-acetylglucosamine)-L-alanyl-D-glutamyl-meso-2,6-diaminopimeloyl-D-alanyl-D-alanine. Undecaprenyl-diphospho-N-acetylmuramoyl-L-alanyl-D-glutamyl-meso-2,6-diaminopimeloyl-D-alanyl-D-alanine + UDP-N-acetyl-alpha-D-glucosamine <=> Undecaprenyl-diphospho-N-acetylmuramoyl-(N-acetylglucosamine)-L-alanyl-D-glutamyl-meso-2,6-diaminopimeloyl-D-alanyl-D-alanine + UDP (R05032, EC 2.4.1.227). Catalysed by UDP-N-acetylglucosamine--N-acetylmuramyl-(pentapeptide) pyrophosphoryl-undecaprenol N-acetylglucosamine transferase: THEMA_03565.
- UDP-glucose <=> D-Glucose 1-phosphate. UDP-glucose + H2O <=> UMP + D-Glucose 1-phosphate (R00287, EC 3.6.1.9). Catalysed by nucleoside triphosphate diphosphatase: mazG.
- Sucrose <=> D-Glucose + D-Fructose. Sucrose + H2O <=> D-Fructose + D-Glucose (R00801, EC 3.2.1.26). Catalysed by beta-fructofuranosidase: THEMA_07250.
- D-Glucose + ADP-glucose <=> alpha,alpha-Trehalose. ADP-glucose + D-Glucose <=> alpha,alpha-Trehalose + ADP (R08946, EC 2.4.1.245). Catalysed by trehalose synthase: THEMA_02770.
- Cellobiose <=> D-Glucose. Cellobiose + H2O <=> 2 D-Glucose (R00306, EC 3.2.1.21). Catalysed by beta-glucosidase: THEMA_04675; beta-glucosidase: THEMA_04935.
- Cellobiose <=> D-Glucose 1-phosphate. Cellobiose + Orthophosphate <=> D-Glucose 1-phosphate + D-Glucose (R00952, EC 2.4.1.20). Catalysed by cellobiose phosphorylase: THEMA_04930.
- Cellulose <=> Cellodextrin. Cellulose + H2O <=> Cellulose + Cellodextrin (R11307, EC 3.2.1.4). Catalysed by endoglucanase: THEMA_05475, THEMA_05480, THEMA_06670.
- Cellodextrin <=> Cellobiose. Cellodextrin + (n-2) H2O <=> (n-2) D-Glucose + Cellobiose (R02887, EC 3.2.1.21). Catalysed by beta-glucosidase: THEMA_04675; beta-glucosidase: THEMA_04935.
- Cellodextrin <=> Cellobiose (R11308, EC 3.2.1.4). Catalysed by endoglucanase: THEMA_05475, THEMA_05480, THEMA_06670.
- beta-D-Glucoside <=> D-Glucose. beta-D-Glucoside + H2O <=> D-Glucose + ROH (R03527, EC 3.2.1.21). Catalysed by beta-glucosidase: THEMA_04675; beta-glucosidase: THEMA_04935.
- UDP-glucose <=> alpha,alpha-Trehalose. UDP-glucose + D-Glucose <=> alpha,alpha-Trehalose + UDP (R11306, EC 2.4.1.245). Catalysed by trehalose synthase: THEMA_02770.
- L-Xylulose <=> L-Xylulose 1-phosphate. ATP + L-Xylulose <=> ADP + L-Xylulose 1-phosphate (R01902, EC 2.7.1.5). Catalysed by rhamnulokinase: THEMA_08995.
- L-Xylulose 1-phosphate <=> Glycolaldehyde. L-Xylulose 1-phosphate <=> Glycerone phosphate + Glycolaldehyde (R01785, EC 4.1.2.19). Catalysed by rhamnulose-1-phosphate aldolase: THEMA_09000.
- L-Arabinose <=> L-Ribulose (R01761, EC 5.3.1.4). Catalysed by L-arabinose isomerase: THEMA_03345.
- (Indol-3-yl)acetamide <=> Indole-3-acetate. (Indol-3-yl)acetamide + H2O <=> Indole-3-acetate + Ammonia (R03096, EC 3.5.1.4). Catalysed by amidase: THEMA_04210.
- Nicotinate D-ribonucleotide <=> Nicotinate. Nicotinate D-ribonucleotide + Diphosphate + ADP + Orthophosphate <=> Nicotinate + 5-Phospho-alpha-D-ribose 1-diphosphate + ATP + H2O + H+ (R01724, EC 6.3.4.21). Catalysed by nicotinate phosphoribosyltransferase: THEMA_02320.
- Nicotinate <=> Nicotinamide. Nicotinamide + H2O <=> Nicotinate + Ammonia (R01268, EC 3.5.1.19). Catalysed by nicotinamidase/pyrazinamidase: THEMA_02315.
- Nicotinate D-ribonucleotide <=> Deamino-NAD+. Deamino-NAD+ + H2O <=> AMP + Nicotinate D-ribonucleotide (R03004, EC 3.6.1.9). Catalysed by nucleoside triphosphate diphosphatase: mazG.
